Pathway: Microbial metabolism in diverse environments - Acinetobacter colistiniresistens (part 1 of 2)
KEGG pathway acoi01120
Organism: Acinetobacter colistiniresistens (Prokaryotes > Bacteria > other Gammaproteobacteria > Acinetobacter)
Derived from the reference map by orthology, which does not show that the pathway is active here.
Class: Pathway map

Methylcitrate cycle (module M00982, complete in this genome)
Step 1: Oxaloacetate + Propanoyl-CoA <=> 2-Methylcitrate. 2-Methylcitrate + CoA <=> Propanoyl-CoA + Oxaloacetate + H2O (R00931, EC 2.3.3.5). Catalysed by 2-methylcitrate synthase: prpC (NQU59_02940).
Step 2: 2-Methylcitrate <=> 2-Methyl-trans-aconitate. 2-Methylcitrate <=> 2-Methyl-trans-aconitate + H2O (R11263, EC 4.2.1.117). Catalysed by 2-methylcitrate dehydratase (2-methyl-trans-aconitate forming): acnD (NQU59_02935).
Step 3: 2-Methyl-trans-aconitate <=> (Z)-But-2-ene-1,2,3-tricarboxylate (R11264, EC 5.3.3.-). Catalysed by 2-methylaconitate isomerase: prpF (NQU59_07340).
Step 4: (Z)-But-2-ene-1,2,3-tricarboxylate <=> (2S,3R)-3-Hydroxybutane-1,2,3-tricarboxylate. (2S,3R)-3-Hydroxybutane-1,2,3-tricarboxylate <=> (Z)-But-2-ene-1,2,3-tricarboxylate + H2O (R04425, EC 4.2.1.99). Catalysed by aconitate hydratase 2 / 2-methylisocitrate dehydratase: NQU59_14225; aconitate hydratase A / 2-methylisocitrate dehydratase: acnA (NQU59_00485).
Step 5: (2S,3R)-3-Hydroxybutane-1,2,3-tricarboxylate <=> Succinate. (2S,3R)-3-Hydroxybutane-1,2,3-tricarboxylate <=> Pyruvate + Succinate (R00409, EC 4.1.3.30). Catalysed by isocitrate/methylisocitrate lyase: NQU59_09505; methylisocitrate lyase: prpB (NQU59_02945).
Step 6: Succinate <=> Fumarate. Quinone + Succinate <=> Hydroquinone + Fumarate (R02164, EC 1.3.5.1). Catalysed by succinate dehydrogenase flavoprotein subunit: sdhA (NQU59_07685); succinate dehydrogenase iron-sulfur subunit: NQU59_07690; succinate dehydrogenase cytochrome b subunit: sdhC (NQU59_07675); succinate dehydrogenase membrane anchor subunit: sdhD (NQU59_07680).
Step 7: Fumarate <=> (S)-Malate. (S)-Malate <=> Fumarate + H2O (R01082, EC 4.2.1.2). Catalysed by fumarate hydratase, class I: NQU59_05995; fumarate hydratase, class II: fumC (NQU59_12210).
Step 8: (S)-Malate <=> Oxaloacetate. (S)-Malate + NAD+ <=> Oxaloacetate + NADH + H+ (R00342, EC 1.1.1.37). Catalysed by malate dehydrogenase: NQU59_00875.

Pentose phosphate pathway, non-oxidative phase, fructose-6P => ribose-5P (module M00007, complete in this genome)
Step 1: D-Fructose 6-phosphate + D-Glyceraldehyde 3-phosphate <=> D-Erythrose 4-phosphate + D-Xylulose 5-phosphate (R01067, EC 2.2.1.1). Catalysed by transketolase: tkt (NQU59_11440).
Step 2: D-Erythrose 4-phosphate + D-Fructose 6-phosphate <=> Sedoheptulose 7-phosphate + D-Glyceraldehyde 3-phosphate. Sedoheptulose 7-phosphate + D-Glyceraldehyde 3-phosphate <=> D-Erythrose 4-phosphate + D-Fructose 6-phosphate (R08575, EC 2.2.1.2). Catalysed by transaldolase: tal (NQU59_10615).
Step 3: Sedoheptulose 7-phosphate + D-Glyceraldehyde 3-phosphate <=> D-Ribose 5-phosphate + D-Xylulose 5-phosphate (R01641, EC 2.2.1.1). Catalysed by transketolase: tkt.
Step 4: D-Xylulose 5-phosphate <=> D-Ribulose 5-phosphate. D-Ribulose 5-phosphate <=> D-Xylulose 5-phosphate (R01529, EC 5.1.3.1). Catalysed by ribulose-phosphate 3-epimerase: rpe (NQU59_18425).
Step 5: D-Ribulose 5-phosphate <=> D-Ribose 5-phosphate. D-Ribose 5-phosphate <=> D-Ribulose 5-phosphate (R01056, EC 5.3.1.6). Catalysed by ribose 5-phosphate isomerase A: rpiA (NQU59_13500).

Catechol ortho-cleavage, catechol => 3-oxoadipate (module M00568, complete in this genome)
Step 1: Catechol <=> cis,cis-Muconate. Catechol + Oxygen <=> cis,cis-Muconate (R00817, EC 1.13.11.1). Catalysed by catechol 1,2-dioxygenase: catA (NQU59_16780).
Step 2: cis,cis-Muconate <=> (S)-5-Oxo-2,5-dihydrofuran-2-acetate (R06989, EC 5.5.1.1). Catalysed by muconate cycloisomerase: NQU59_16770.
Step 3: (S)-5-Oxo-2,5-dihydrofuran-2-acetate <=> 2-Oxo-2,3-dihydrofuran-5-acetate (R06990, EC 5.3.3.4). Catalysed by muconolactone D-isomerase: catC (NQU59_16775).
Step 4: 2-Oxo-2,3-dihydrofuran-5-acetate <=> 3-Oxoadipate. 2-Oxo-2,3-dihydrofuran-5-acetate + H2O <=> 3-Oxoadipate (R02991, EC 3.1.1.24). Catalysed by 3-oxoadipate enol-lactonase: pcaD (NQU59_15080), pcaD (NQU59_16800).

Phosphate acetyltransferase-acetate kinase pathway, acetyl-CoA => acetate (module M00579, complete in this genome)
Step 1: Acetyl-CoA <=> Acetyl phosphate. Acetyl-CoA + Orthophosphate <=> CoA + Acetyl phosphate (R00230, EC 2.3.1.8). Catalysed by phosphate acetyltransferase: pta (NQU59_06015).
Step 2: Acetyl phosphate <=> Acetate. ATP + Acetate <=> ADP + Acetyl phosphate (R00315, EC 2.7.2.1). Catalysed by acetate kinase: NQU59_06020.

Reductive pentose phosphate cycle (Calvin cycle) (module M00165, partly present)
Step 1: CO2 + D-Ribulose 1,5-bisphosphate <=> 3-Phospho-D-glycerate. Reaction R00024. No gene is listed for this step.
Step 2: 3-Phospho-D-glycerate <=> 3-Phospho-D-glyceroyl phosphate. ATP + 3-Phospho-D-glycerate <=> ADP + 3-Phospho-D-glyceroyl phosphate (R01512, EC 2.7.2.3). Catalysed by phosphoglycerate kinase: NQU59_10830.
Step 3: 3-Phospho-D-glyceroyl phosphate <=> D-Glyceraldehyde 3-phosphate. D-Glyceraldehyde 3-phosphate + Orthophosphate + NAD+ <=> 3-Phospho-D-glyceroyl phosphate + NADH + H+ (R01061, EC 1.2.1.12). Catalysed by glyceraldehyde 3-phosphate dehydrogenase (phosphorylating): NQU59_09110, NQU59_15470.
Step 4: D-Glyceraldehyde 3-phosphate <=> Glycerone phosphate (R01015, EC 5.3.1.1). Catalysed by triosephosphate isomerase (TIM): tpiA (NQU59_01680).
Step 5: D-Glyceraldehyde 3-phosphate + Glycerone phosphate <=> D-Fructose 1,6-bisphosphate. D-Fructose 1,6-bisphosphate <=> Glycerone phosphate + D-Glyceraldehyde 3-phosphate (R01068, EC 4.1.2.13). Catalysed by fructose-bisphosphate aldolase, class II: fba (NQU59_13915).
Step 6: D-Fructose 1,6-bisphosphate <=> D-Fructose 6-phosphate. D-Fructose 1,6-bisphosphate + H2O <=> D-Fructose 6-phosphate + Orthophosphate (R00762, EC 3.1.3.11). Catalysed by fructose-1,6-bisphosphatase I: NQU59_16015.
Step 7: D-Fructose 6-phosphate + D-Glyceraldehyde 3-phosphate <=> D-Erythrose 4-phosphate + D-Xylulose 5-phosphate. Reaction R01067 (tkt), as in step 1 of module M00007.
Step 8: D-Erythrose 4-phosphate + Glycerone phosphate <=> Sedoheptulose 1,7-bisphosphate. Sedoheptulose 1,7-bisphosphate <=> Glycerone phosphate + D-Erythrose 4-phosphate (R01829, EC 4.1.2.13). Catalysed by fructose-bisphosphate aldolase, class II: fba.
Step 9: From the product of step 7: D-Erythrose 4-phosphate + D-Fructose 6-phosphate <=> Sedoheptulose 7-phosphate + D-Glyceraldehyde 3-phosphate. Reaction R08575 (tal), as in step 2 of module M00007.
Step 10: From the product of step 8: Sedoheptulose 1,7-bisphosphate <=> Sedoheptulose 7-phosphate. Reaction R01845. No gene is listed for this step.
Step 11: Sedoheptulose 7-phosphate + D-Glyceraldehyde 3-phosphate <=> D-Ribose 5-phosphate + D-Xylulose 5-phosphate. Reaction R01641 (tkt), as in step 3 of module M00007.
Step 12: D-Ribose 5-phosphate <=> D-Ribulose 5-phosphate. Reaction R01056 (rpiA), as in step 5 of module M00007.
Step 13: From the product of step 11: D-Xylulose 5-phosphate <=> D-Ribulose 5-phosphate. Reaction R01529 (rpe), as in step 4 of module M00007.
Step 14: D-Ribulose 5-phosphate <=> D-Ribulose 1,5-bisphosphate. Reaction R01523. No gene is listed for this step.

Reductive citrate cycle (Arnon-Buchanan cycle) (module M00173, partly present)
Step 1: Acetyl-CoA <=> Pyruvate. Reaction R01196 or R10866. No gene is listed for this step.
Step 2: Pyruvate <=> Phosphoenolpyruvate. ATP + Pyruvate + H2O <=> AMP + Phosphoenolpyruvate + Orthophosphate (R00199, EC 2.7.9.2). Catalysed by pyruvate, water dikinase: ppsA (NQU59_15350).
Step 3: Phosphoenolpyruvate <=> Oxaloacetate. Orthophosphate + Oxaloacetate <=> H2O + Phosphoenolpyruvate + CO2 (R00345, EC 4.1.1.31). Catalysed by phosphoenolpyruvate carboxylase: ppc (NQU59_03605).
Step 4: Oxaloacetate <=> (S)-Malate. Reaction R00342 (NQU59_00875), as in step 8 of module M00982.
Step 5: (S)-Malate <=> Fumarate. Reaction R01082 (NQU59_05995, fumC), as in step 7 of module M00982.
Step 6: Fumarate <=> Succinate. Reaction R02164 (sdhA, NQU59_07690, sdhC, sdhD), as in step 6 of module M00982.
Step 7: Succinate <=> Succinyl-CoA. ATP + Succinate + CoA <=> ADP + Orthophosphate + Succinyl-CoA (R00405, EC 6.2.1.5). Catalysed by succinyl-CoA synthetase alpha subunit: sucD (NQU59_07720); succinyl-CoA synthetase beta subunit: sucC (NQU59_07715).
Step 8: Succinyl-CoA <=> 2-Oxoglutarate. Reaction R01197. No gene is listed for this step.
Step 9: 2-Oxoglutarate <=> Isocitrate. Isocitrate + NADP+ <=> 2-Oxoglutarate + CO2 + NADPH + H+ (R00267, EC 1.1.1.42). Catalysed by isocitrate dehydrogenase: NQU59_08380, icd (NQU59_08395).
Step 10: Isocitrate <=> cis-Aconitate. Isocitrate <=> cis-Aconitate + H2O (R01900, EC 4.2.1.3). Catalysed by aconitate hydratase 2 / 2-methylisocitrate dehydratase: NQU59_14225; aconitate hydratase A / 2-methylisocitrate dehydratase: acnA.
Step 11: cis-Aconitate <=> Citrate. Citrate <=> cis-Aconitate + H2O (R01325, EC 4.2.1.3). Catalysed by aconitate hydratase 2 / 2-methylisocitrate dehydratase: NQU59_14225; aconitate hydratase A / 2-methylisocitrate dehydratase: acnA.
Step 12: Citrate <=> (3S)-Citryl-CoA. Reaction R01322. No gene is listed for this step.
Step 13: (3S)-Citryl-CoA <=> Oxaloacetate + Acetyl-CoA. Reaction R00354. No gene is listed for this step.

Phenylacetate degradation, phenylaxetate => acetyl-CoA/succinyl-CoA (module M00878, partly present)
Step 1: Phenylacetic acid <=> Phenylacetyl-CoA. ATP + Phenylacetic acid + CoA <=> AMP + Diphosphate + Phenylacetyl-CoA (R02539, EC 6.2.1.30). Catalysed by phenylacetate-CoA ligase: paaF (NQU59_12405).
Step 2: Phenylacetyl-CoA <=> 2-(1,2-Epoxy-1,2-dihydrophenyl)acetyl-CoA. Phenylacetyl-CoA + Oxygen + NADPH + H+ <=> 2-(1,2-Epoxy-1,2-dihydrophenyl)acetyl-CoA + H2O + NADP+ (R09838, EC 1.14.13.149). Catalysed by ring-1,2-phenylacetyl-CoA epoxidase subunit PaaA: paaA (NQU59_12360); ring-1,2-phenylacetyl-CoA epoxidase subunit PaaB: paaB (NQU59_12365); ring-1,2-phenylacetyl-CoA epoxidase subunit PaaC: paaC (NQU59_12370); ring-1,2-phenylacetyl-CoA epoxidase subunit PaaD: paaJ (NQU59_12375); ring-1,2-phenylacetyl-CoA epoxidase subunit PaaE: NQU59_12380.
Step 3: 2-(1,2-Epoxy-1,2-dihydrophenyl)acetyl-CoA <=> 2-Oxepin-2(3H)-ylideneacetyl-CoA (R09837, EC 5.3.3.18). Catalysed by 2-(1,2-epoxy-1,2-dihydrophenyl)acetyl-CoA isomerase: paaG (NQU59_12390).
Step 4: 2-Oxepin-2(3H)-ylideneacetyl-CoA <=> 3-Oxo-5,6-dehydrosuberyl-CoA semialdehyde. 2-Oxepin-2(3H)-ylideneacetyl-CoA + H2O <=> 3-Oxo-5,6-dehydrosuberyl-CoA semialdehyde (R09836, EC 3.3.2.12). Catalysed by oxepin-CoA hydrolase / 3-oxo-5,6-dehydrosuberyl-CoA semialdehyde dehydrogenase: paaZ (NQU59_12355).
Step 5: 3-Oxo-5,6-dehydrosuberyl-CoA semialdehyde <=> 3-Oxo-5,6-dehydrosuberyl-CoA. 3-Oxo-5,6-dehydrosuberyl-CoA semialdehyde + NADP+ + H2O <=> 3-Oxo-5,6-dehydrosuberyl-CoA + NADPH + H+ (R09820, EC 1.2.1.91). Catalysed by oxepin-CoA hydrolase / 3-oxo-5,6-dehydrosuberyl-CoA semialdehyde dehydrogenase: paaZ.
Step 6: 3-Oxo-5,6-dehydrosuberyl-CoA <=> 5-Carboxy-2-pentenoyl-CoA. 3-Oxo-5,6-dehydrosuberyl-CoA + CoA <=> 5-Carboxy-2-pentenoyl-CoA + Acetyl-CoA (R09839, EC 2.3.1.223). Catalysed by 2-(1,2-epoxy-1,2-dihydrophenyl)acetyl-CoA isomerase: paaG.
Step 7: 5-Carboxy-2-pentenoyl-CoA <=> (3S)-3-Hydroxyadipyl-CoA. 5-Carboxy-2-pentenoyl-CoA + H2O <=> (3S)-3-Hydroxyadipyl-CoA (R06942, EC 4.2.1.17). Catalysed by enoyl-CoA hydratase: NQU59_02820, NQU59_12385; 3-hydroxyacyl-CoA dehydrogenase / enoyl-CoA hydratase / 3-hydroxybutyryl-CoA epimerase: NQU59_06745; 3-hydroxyacyl-CoA dehydrogenase / enoyl-CoA hydratase / 3-hydroxybutyryl-CoA epimerase / enoyl-CoA isomerase: fadB (NQU59_01790).
Step 8: (3S)-3-Hydroxyadipyl-CoA <=> 3-Oxoadipyl-CoA. (3S)-3-Hydroxyadipyl-CoA + NAD+ <=> 3-Oxoadipyl-CoA + NADH + H+ (R06941, EC 1.1.1.157, 1.1.1.35). Catalysed by 3-hydroxybutyryl-CoA dehydrogenase: NQU59_12395, NQU59_16865; 3-hydroxyacyl-CoA dehydrogenase / enoyl-CoA hydratase / 3-hydroxybutyryl-CoA epimerase: NQU59_06745; 3-hydroxyacyl-CoA dehydrogenase / enoyl-CoA hydratase / 3-hydroxybutyryl-CoA epimerase / enoyl-CoA isomerase: fadB.
Step 9: 3-Oxoadipyl-CoA <=> Succinyl-CoA. Succinyl-CoA + Acetyl-CoA <=> CoA + 3-Oxoadipyl-CoA (R00829, EC 2.3.1.16, 2.3.1.174). Catalysed by acetyl-CoA acyltransferase: fadA (NQU59_01795); 3-oxoadipyl-CoA thiolase: pcaF (NQU59_12400), pcaF (NQU59_15090), pcaF (NQU59_16795).

Pentose phosphate pathway (Pentose phosphate cycle) (module M00004, partly present)
Step 1: beta-D-Glucose 6-phosphate <=> D-Glucono-1,5-lactone 6-phosphate. Reaction R02736 or R10907. No gene is listed for this step.
Step 2: D-Glucono-1,5-lactone 6-phosphate <=> 6-Phospho-D-gluconate. Reaction R02035. No gene is listed for this step.
Step 3: 6-Phospho-D-gluconate <=> D-Ribulose 5-phosphate. Reaction R01528 or R10221. No gene is listed for this step.
Step 4: D-Ribulose 5-phosphate <=> D-Xylulose 5-phosphate. Reaction R01529 (rpe), as in step 4 of module M00007.
Step 5: From the product of step 3: D-Ribulose 5-phosphate <=> D-Ribose 5-phosphate. Reaction R01056 (rpiA), as in step 5 of module M00007.
Step 6: D-Ribose 5-phosphate + D-Xylulose 5-phosphate <=> Sedoheptulose 7-phosphate + D-Glyceraldehyde 3-phosphate. Reaction R01641 (tkt), as in step 3 of module M00007.
Step 7: Sedoheptulose 7-phosphate + D-Glyceraldehyde 3-phosphate <=> D-Erythrose 4-phosphate + D-Fructose 6-phosphate. Reaction R08575 (tal), as in step 2 of module M00007.
Step 8: D-Erythrose 4-phosphate + D-Xylulose 5-phosphate <=> D-Fructose 6-phosphate + D-Glyceraldehyde 3-phosphate. Reaction R01067 (tkt), as in step 1 of module M00007.
Step 9: D-Fructose 6-phosphate <=> alpha-D-Glucose 6-phosphate. alpha-D-Glucose 6-phosphate <=> D-Fructose 6-phosphate (R13199, EC 5.3.1.9). Catalysed by glucose-6-phosphate isomerase: pgi (NQU59_02990).
Step 10: alpha-D-Glucose 6-phosphate <=> beta-D-Glucose 6-phosphate (R02739, EC 5.3.1.9). Catalysed by glucose-6-phosphate isomerase: pgi.

Ectoine biosynthesis, aspartate => ectoine (module M00033, partly present)
Step 1: L-Aspartate <=> 4-Phospho-L-aspartate. ATP + L-Aspartate <=> ADP + 4-Phospho-L-aspartate (R00480, EC 2.7.2.4). Catalysed by aspartate kinase: NQU59_15480.
Step 2: 4-Phospho-L-aspartate <=> L-Aspartate 4-semialdehyde. L-Aspartate 4-semialdehyde + Orthophosphate + NADP+ <=> 4-Phospho-L-aspartate + NADPH + H+ (R02291, EC 1.2.1.11). Catalysed by aspartate-semialdehyde dehydrogenase: asd (NQU59_01100).
Step 3: L-Aspartate 4-semialdehyde <=> L-2,4-Diaminobutanoate. L-Glutamate + L-Aspartate 4-semialdehyde <=> 2-Oxoglutarate + L-2,4-Diaminobutanoate (R06977, EC 2.6.1.76). Catalysed by diaminobutyrate-2-oxoglutarate transaminase: NQU59_08580.
Step 4: L-2,4-Diaminobutanoate <=> N(gamma)-Acetyldiaminobutyrate. Reaction R06978. No gene is listed for this step.
Step 5: N(gamma)-Acetyldiaminobutyrate <=> Ectoine. Reaction R06979. No gene is listed for this step.

Assimilatory sulfate reduction, sulfate => H2S (module M00176, partly present)
Step 1: Sulfate <=> Adenylyl sulfate. ATP + Sulfate <=> Diphosphate + Adenylyl sulfate (R00529, EC 2.7.7.4). Catalysed by sulfate adenylyltransferase subunit 1: cysN (NQU59_09470); sulfate adenylyltransferase subunit 2: cysD (NQU59_09465).
Step 2: Adenylyl sulfate <=> 3'-Phosphoadenylyl sulfate. Reaction R00509. No gene is listed for this step.
Step 3: 3'-Phosphoadenylyl sulfate <=> Sulfite. Thioredoxin + 3'-Phosphoadenylyl sulfate <=> Thioredoxin disulfide + Sulfite + Adenosine 3',5'-bisphosphate (R02021, EC 1.8.4.8). Catalysed by phosphoadenosine phosphosulfate reductase: NQU59_07235.
Step 4: Sulfite <=> Hydrogen sulfide. Hydrogen sulfide + 3 NADP+ + 3 H2O <=> Sulfite + 3 NADPH + 3 H+ (R00858, EC 1.8.1.2). Catalysed by sulfite reductase (NADPH) flavoprotein alpha-component: NQU59_07040; sulfite reductase (NADPH) hemoprotein beta-component: NQU59_06790.

Assimilatory nitrate reduction, nitrate => ammonia (module M00531, partly present)
Step 1: Nitrate <=> Nitrite. Nitrite + Acceptor + H2O <=> Nitrate + Reduced acceptor (R00798, EC 1.7.99.-). Catalysed by assimilatory nitrate reductase catalytic subunit: NQU59_12105.
Step 2: Nitrite <=> Ammonia. Ammonia + 3 NAD+ + 2 H2O <=> Nitrite + 3 NADH + 3 H+ (R00787, EC 1.7.1.15, 1.7.1.4). Catalysed by nitrite reductase (NADH) large subunit: nirB (NQU59_12095); nitrite reductase [NAD(P)H] large subunit: nirD (NQU59_12100). Alternatively: Ammonia + 3 NADP+ + 2 H2O <=> Nitrite + 3 NADPH + 3 H+ (R00789, EC 1.7.1.4). Catalysed by nitrite reductase [NAD(P)H] large subunit: nirD.

Dimethylsulfoniopropionate (DMSP) degradation, demethylation pathway, DMSP => methanethiol (module M00990, partly present)
Step 1: S,S-Dimethyl-beta-propiothetin <=> 3-(Methylthio)propanoate. Reaction R10333. No gene is listed for this step.
Step 2: 3-(Methylthio)propanoate <=> 3-(Methylthio)propanoyl-CoA. ATP + 3-(Methylthio)propanoate + CoA <=> AMP + Diphosphate + 3-(Methylthio)propanoyl-CoA (R10820, EC 6.2.1.44). Catalysed by 3-(methylthio)propionyl---CoA ligase: NQU59_00230, NQU59_07280.
Step 3: 3-(Methylthio)propanoyl-CoA <=> 3-(Methylthio)acryloyl-CoA. 3-(Methylthio)propanoyl-CoA + Acceptor <=> 3-(Methylthio)acryloyl-CoA + Reduced acceptor (R11130, EC 1.3.99.41). Catalysed by 3-(methylsulfanyl)propanoyl-CoA dehydrogenase: NQU59_05405, NQU59_06545, NQU59_06550.
Step 4: 3-(Methylthio)acryloyl-CoA <=> Methanethiol + Acetaldehyde. Reaction R10936. No gene is listed for this step.

Further reactions
- Acetyl-CoA <=> Malonyl-CoA. ATP + Acetyl-CoA + HCO3- <=> ADP + Orthophosphate + Malonyl-CoA (R00742, EC 6.4.1.2). Catalysed by acetyl-CoA carboxylase, biotin carboxylase subunit: accC (NQU59_12065); acetyl-CoA carboxylase carboxyl transferase subunit alpha: NQU59_00115; acetyl-CoA carboxylase carboxyl transferase subunit beta: accD (NQU59_06655); acetyl-CoA carboxylase biotin carboxyl carrier protein: accB (NQU59_12070); acetyl-CoA/propionyl-CoA/long-chain acyl-CoA carboxylase, biotin carboxylase, biotin carboxyl carrier protein: NQU59_09705.
- 3-Hydroxypropionyl-CoA <=> Propenoyl-CoA. 3-Hydroxypropionyl-CoA <=> Propenoyl-CoA + H2O (R03045, EC 4.2.1.17). Catalysed by enoyl-CoA hydratase: NQU59_02820, NQU59_12385; 3-hydroxyacyl-CoA dehydrogenase / enoyl-CoA hydratase / 3-hydroxybutyryl-CoA epimerase: NQU59_06745; 3-hydroxyacyl-CoA dehydrogenase / enoyl-CoA hydratase / 3-hydroxybutyryl-CoA epimerase / enoyl-CoA isomerase: fadB.
- Propanoyl-CoA <=> (S)-Methylmalonyl-CoA. ATP + Propanoyl-CoA + HCO3- <=> ADP + Orthophosphate + (S)-Methylmalonyl-CoA (R01859, EC 6.4.1.3). Catalysed by acetyl-CoA/propionyl-CoA/long-chain acyl-CoA carboxylase, biotin carboxylase, biotin carboxyl carrier protein: NQU59_09705.
- Crotonoyl-CoA <=> (S)-3-Hydroxybutanoyl-CoA. (S)-3-Hydroxybutanoyl-CoA <=> Crotonoyl-CoA + H2O (R03026, EC 4.2.1.17). Catalysed by enoyl-CoA hydratase: NQU59_02820, NQU59_12385; 3-hydroxyacyl-CoA dehydrogenase / enoyl-CoA hydratase / 3-hydroxybutyryl-CoA epimerase: NQU59_06745; 3-hydroxyacyl-CoA dehydrogenase / enoyl-CoA hydratase / 3-hydroxybutyryl-CoA epimerase / enoyl-CoA isomerase: fadB.
- (S)-3-Hydroxybutanoyl-CoA <=> Acetoacetyl-CoA. (S)-3-Hydroxybutanoyl-CoA + NAD+ <=> Acetoacetyl-CoA + NADH + H+ (R01975, EC 1.1.1.35). Catalysed by 3-hydroxyacyl-CoA dehydrogenase / enoyl-CoA hydratase / 3-hydroxybutyryl-CoA epimerase: NQU59_06745; 3-hydroxyacyl-CoA dehydrogenase / enoyl-CoA hydratase / 3-hydroxybutyryl-CoA epimerase / enoyl-CoA isomerase: fadB.
- Acetoacetyl-CoA <=> Acetyl-CoA. 2 Acetyl-CoA <=> CoA + Acetoacetyl-CoA (R00238, EC 2.3.1.16, 2.3.1.9). Catalysed by acetyl-CoA C-acetyltransferase: NQU59_06750, NQU59_06805, NQU59_10785; acetyl-CoA acyltransferase: fadA.
- Oxaloacetate + Acetyl-CoA <=> Citrate. Citrate + CoA <=> Acetyl-CoA + H2O + Oxaloacetate (R00351, EC 2.3.3.1, 2.3.3.5). Catalysed by citrate synthase: gltA (NQU59_07665); 2-methylcitrate synthase: prpC.
- Isocitrate <=> Oxalosuccinate. Isocitrate + NADP+ <=> Oxalosuccinate + NADPH + H+ (R01899, EC 1.1.1.42). Catalysed by isocitrate dehydrogenase: NQU59_08380, icd.
- Oxalosuccinate <=> 2-Oxoglutarate. Oxalosuccinate <=> 2-Oxoglutarate + CO2 (R00268, EC 1.1.1.42). Catalysed by isocitrate dehydrogenase: NQU59_08380, icd.
- 2-Oxoglutarate <=> L-Glutamate. L-Glutamate + NADP+ + H2O <=> 2-Oxoglutarate + Ammonia + NADPH + H+ (R00248, EC 1.4.1.13, 1.4.1.3, 1.4.1.4). Catalysed by glutamate dehydrogenase (NAD(P)+): NQU59_14870, NQU59_16685; glutamate dehydrogenase (NADP+): gdhA (NQU59_08705); glutamate synthase (NADPH) large chain: gltB (NQU59_04945); glutamate synthase (NADPH) small chain: NQU59_04950.
- 5-Aminopentanoate <=> 5-Oxopentanoate. 5-Aminopentanoate + 2-Oxoglutarate <=> 5-Oxopentanoate + L-Glutamate (R02274, EC 2.6.1.48). Catalysed by 4-aminobutyrate aminotransferase / (S)-3-amino-2-methylpropionate transaminase / 5-aminovalerate transaminase: NQU59_10400.
- 5-Oxopentanoate <=> Glutarate. 5-Oxopentanoate + NAD+ + H2O <=> Glutarate + NADH + H+ (R02401, EC 1.2.1.20). Catalysed by succinate-semialdehyde dehydrogenase / glutarate-semialdehyde dehydrogenase: NQU59_15125, NQU59_16705.
- Glycine <=> L-Serine. 5,10-Methylenetetrahydrofolate + Glycine + H2O <=> Tetrahydrofolate + L-Serine (R00945, EC 2.1.2.1). Catalysed by glycine hydroxymethyltransferase: NQU59_14440.
- Hydroxypyruvate <=> D-Glycerate. D-Glycerate + NAD+ <=> Hydroxypyruvate + NADH + H+ (R01388, EC 1.1.1.81). Catalysed by glyoxylate/hydroxypyruvate/2-ketogluconate reductase: NQU59_09820.
- D-Glycerate <=> 2-Phospho-D-glycerate. D-Glycerate + ATP <=> 2-Phospho-D-glycerate + ADP (R08572, EC 2.7.1.165). Catalysed by glycerate 2-kinase: NQU59_15895.
- 2-Phospho-D-glycerate <=> Phosphoenolpyruvate. 2-Phospho-D-glycerate <=> Phosphoenolpyruvate + H2O (R00658, EC 4.2.1.11). Catalysed by enolase 1/2/3: eno (NQU59_13370).
- p-Tolualdehyde <=> Toluate. p-Tolualdehyde + NADP+ + H2O <=> Toluate + NADPH + H+ (R05289, EC 1.2.1.28). Catalysed by benzaldehyde dehydrogenase (NAD): NQU59_12420.
- 2-Methylbenzaldehyde <=> o-Toluate. 2-Methylbenzaldehyde + NADP+ + H2O <=> o-Toluate + NADPH + H+ (R05663, EC 1.2.1.28). Catalysed by benzaldehyde dehydrogenase (NAD): NQU59_12420.
- 3-Methylbenzaldehyde <=> m-Methylbenzoate. 3-Methylbenzaldehyde + NADP+ + H2O <=> m-Methylbenzoate + NADPH + H+ (R05664, EC 1.2.1.28). Catalysed by benzaldehyde dehydrogenase (NAD): NQU59_12420.
- Acetate <=> Acetyl-CoA. ATP + Acetate + CoA <=> AMP + Diphosphate + Acetyl-CoA (R00235, EC 6.2.1.1). Catalysed by acetyl-CoA synthetase: NQU59_02830, acs (NQU59_04300).
- 10-Formyltetrahydrofolate <=> 5,10-Methenyltetrahydrofolate. 5,10-Methenyltetrahydrofolate + H2O <=> 10-Formyltetrahydrofolate + H+ (R01655, EC 3.5.4.9). Catalysed by methylenetetrahydrofolate dehydrogenase (NADP+) / methenyltetrahydrofolate cyclohydrolase: folD (NQU59_08110).
- 5,10-Methenyltetrahydrofolate <=> 5,10-Methylenetetrahydrofolate. 5,10-Methylenetetrahydrofolate + NADP+ <=> 5,10-Methenyltetrahydrofolate + NADPH (R01220, EC 1.5.1.5). Catalysed by methylenetetrahydrofolate dehydrogenase (NADP+) / methenyltetrahydrofolate cyclohydrolase: folD.
- 5,10-Methylenetetrahydrofolate <=> 5-Methyltetrahydrofolate. 5-Methyltetrahydrofolate + NAD+ <=> 5,10-Methylenetetrahydrofolate + NADH + H+ (R07168, EC 1.5.1.54). Catalysed by methylenetetrahydrofolate reductase (NADH): NQU59_00525, metF (NQU59_15700).
- (2R)-3-Sulfolactate <=> 3-Sulfopyruvate. (2R)-3-Sulfolactate + NAD+ <=> 3-Sulfopyruvate + NADH + H+ (R07136, EC 1.1.1.37). Catalysed by malate dehydrogenase: NQU59_00875.
- 5-Carboxymethyl-2-hydroxymuconate <=> 5-Carboxy-2-oxohept-3-enedioate (R04379, EC 5.3.3.10). Catalysed by 5-carboxymethyl-2-hydroxymuconate isomerase: NQU59_15200.
- 3-Oxopropanoate <=> Acetyl-CoA. 3-Oxopropanoate + CoA + NAD+ <=> Acetyl-CoA + CO2 + NADH + H+ (R00705, EC 1.2.1.18, 1.2.1.27). Catalysed by malonate-semialdehyde dehydrogenase (acetylating) / methylmalonate-semialdehyde dehydrogenase: NQU59_02840.
- 3-Oxopropanoate <=> Acetyl-CoA. 3-Oxopropanoate + CoA + NADP+ <=> Acetyl-CoA + CO2 + NADPH + H+ (R00706, EC 1.2.1.18). Catalysed by malonate-semialdehyde dehydrogenase (acetylating) / methylmalonate-semialdehyde dehydrogenase: NQU59_02840.
- (S)-Malate <=> Pyruvate + CO2. (S)-Malate + NADP+ <=> Pyruvate + CO2 + NADPH + H+ (R00216, EC 1.1.1.40). Catalysed by malate dehydrogenase (oxaloacetate-decarboxylating)(NADP+): NQU59_15715.
- Benzaldehyde <=> Benzoate. Benzaldehyde + NAD+ + H2O <=> Benzoate + NADH + H+ (R01419, EC 1.2.1.28). Catalysed by benzaldehyde dehydrogenase (NAD): NQU59_12420.
- Acetaldehyde <=> Acetate. Acetaldehyde + NADP+ + H2O <=> Acetate + NADPH + H+ (R00711, EC 1.2.1.-). Catalysed by aldehyde dehydrogenase: NQU59_15220.
- Glycolate <=> Glyoxylate. Glycolate + NADP+ <=> Glyoxylate + NADPH + H+ (R00465, EC 1.1.1.79). Catalysed by glyoxylate/hydroxypyruvate/2-ketogluconate reductase: NQU59_09820.
- Succinate <=> Succinyl-CoA. Succinyl-CoA + Acetate <=> Acetyl-CoA + Succinate (R10343, EC 2.8.3.18). Catalysed by succinyl-CoA:acetate CoA-transferase: NQU59_04675.
- Fumarate + Acetoacetate <=> 4-Fumarylacetoacetate. Acetoacetate + Fumarate <=> 4-Fumarylacetoacetate + H2O (R01364, EC 3.7.1.2). Catalysed by fumarylacetoacetase: fahA (NQU59_12040).
- (S)-Malate <=> Glyoxylate. (S)-Malate + CoA <=> Acetyl-CoA + H2O + Glyoxylate (R00472, EC 2.3.3.9). Catalysed by malate synthase: NQU59_13695.
- Pyruvate <=> Acetyl-CoA. Pyruvate + CoA + NAD+ <=> Acetyl-CoA + CO2 + NADH + H+ (R00209, EC 1.2.1.104). Catalysed by pyruvate dehydrogenase E1 component: aceE (NQU59_04205); dihydrolipoyl dehydrogenase: lpdA (NQU59_07710); pyruvate dehydrogenase E2 component (dihydrolipoyllysine-residue acetyltransferase): NQU59_04210.
- Succinate semialdehyde <=> Succinate. Succinate semialdehyde + NAD+ + H2O <=> Succinate + NADH + H+ (R00713, EC 1.2.1.16). Catalysed by succinate-semialdehyde dehydrogenase / glutarate-semialdehyde dehydrogenase: NQU59_15125, NQU59_16705.
- Succinate semialdehyde <=> Succinate. Succinate semialdehyde + NADP+ + H2O <=> Succinate + NADPH + H+ (R00714, EC 1.2.1.16, 1.2.1.79). Catalysed by succinate-semialdehyde dehydrogenase / glutarate-semialdehyde dehydrogenase: NQU59_15125, NQU59_16705.
- (S)-3-Hydroxybutanoyl-CoA <=> Acetoacetyl-CoA. (S)-3-Hydroxybutanoyl-CoA + NADP+ <=> Acetoacetyl-CoA + NADPH + H+ (R01976, EC 1.1.1.157). Catalysed by 3-hydroxybutyryl-CoA dehydrogenase: NQU59_12395, NQU59_16865.
- 4-Methylcatechol <=> 3-Methyl-cis,cis-hexadienedioate. 4-Methylcatechol + Oxygen <=> 3-Methyl-cis,cis-hexadienedioate (R05299, EC 1.13.11.1). Catalysed by catechol 1,2-dioxygenase: catA.
- 3-Methyl-cis,cis-hexadienedioate <=> 3-Methylmuconolactone (R09229, EC 5.5.1.1). Catalysed by muconate cycloisomerase: NQU59_16770.
- Oxaloacetate <=> Phosphoenolpyruvate. GTP + Oxaloacetate <=> GDP + Phosphoenolpyruvate + CO2 (R00431, EC 4.1.1.32). Catalysed by phosphoenolpyruvate carboxykinase (GTP): NQU59_08155.
- Oxaloacetate <=> Phosphoenolpyruvate. ITP + Oxaloacetate <=> IDP + Phosphoenolpyruvate + CO2 (R00726, EC 4.1.1.32). Catalysed by phosphoenolpyruvate carboxykinase (GTP): NQU59_08155.
- L-Glutamate <=> L-Glutamine. 2 L-Glutamate + NADP+ <=> L-Glutamine + 2-Oxoglutarate + NADPH + H+ (R00114, EC 1.4.1.13). Catalysed by glutamate synthase (NADPH) large chain: gltB; glutamate synthase (NADPH) small chain: NQU59_04950.
- L-Glutamate <=> 2-Oxoglutarate. L-Glutamate + NAD+ + H2O <=> 2-Oxoglutarate + Ammonia + NADH + H+ (R00243, EC 1.4.1.3). Catalysed by glutamate dehydrogenase (NAD(P)+): NQU59_14870, NQU59_16685.
- 2-Oxoglutarate <=> Succinyl-CoA. 2-Oxoglutarate + CoA + NAD+ <=> Succinyl-CoA + CO2 + NADH + H+ (R08549, EC 1.2.1.105). Catalysed by 2-oxoglutarate dehydrogenase E1 component: NQU59_07700; dihydrolipoyl dehydrogenase: lpdA; 2-oxoglutarate dehydrogenase E2 component (dihydrolipoamide succinyltransferase): odhB (NQU59_07705).
- 4-Aminobutanoate <=> Succinate semialdehyde. 4-Aminobutanoate + 2-Oxoglutarate <=> Succinate semialdehyde + L-Glutamate (R01648, EC 2.6.1.19). Catalysed by 4-aminobutyrate aminotransferase / (S)-3-amino-2-methylpropionate transaminase / 5-aminovalerate transaminase: NQU59_10400.
- L-Glutamate <=> L-Glutamyl-tRNA(Glu). tRNA(Glu) + L-Glutamate + ATP <=> L-Glutamyl-tRNA(Glu) + Diphosphate + AMP (R05578, EC 6.1.1.17). Catalysed by glutamyl-tRNA synthetase: gltX (NQU59_04850).
